One subsystem of 1095770.3 (emmamglass/ProbioticsAndWomensHealth), a genome-scale metabolic model of Peptoniphilus timonensis JC401: 11 reactions and 11 genes.
The model file names no subsystems; reactions are grouped by the subsystem or pathway that their identifiers have in BiGG, VMH, KEGG or MetaCyc, so a group may be only a fragment of its pathway.
Identifiers like sll:SLITO_v1c08020 are KEGG genes, often of other species, which seem to stand in for this genome's matching genes.

- Ribose 1-phosphate ⇌ alpha-D-Ribose 5-phosphate in the cytosol. Phosphoglucomutase (EC 5.4.2.2, 5.4.2.7), encoded by sll:SLITO_v1c08020 or phar:NCTC13077_00909.
- D-Xylulose5-phosphate + alpha-D-Ribose 5-phosphate ⇌ Glyceraldehyde3-phosphate + Sedoheptulose7-phosphate in the cytosol. Transketolase (EC 2.2.1.1), encoded by phar:NCTC13077_00124.
- D-Xylulose5-phosphate + D-Erythrose4-phosphate ⇌ 6-O-phosphonato-beta-D-fructofuranose + Glyceraldehyde3-phosphate in the cytosol. D-Fructose 6-phosphate:D-glyceraldehyde-3-phosphate glycolaldehyde transferase (EC 2.2.1.1), encoded by phar:NCTC13077_00124.
- deoxyribose-5-phosphate ⇌ Acetaldehyde + Glyceraldehyde3-phosphate in the cytosol. 2-Deoxy-D-Ribose-5-Phosphate Acetaldehyde-Lyase (D-Glyceraldehyde-3-Phosphate-Forming) (EC 4.1.2.4), encoded by phar:NCTC13077_00815.
- Glyceraldehyde3-phosphate + Sedoheptulose7-phosphate ⇌ D-fructose-6-phosphate + D-Erythrose4-phosphate in the cytosol. Transaldolase (EC 2.2.1.2), encoded by phar:NCTC13077_00830.
- 6-Phospho-D-gluconate + NADP ⇌ NADPH + CO2 + D-Ribulose5-phosphate in the cytosol. Phosphogluconate Dehydrogenase (Decarboxylating) (EC 1.1.1.351, 1.1.1.44), encoded by snu:SPNA45_01674.
- ribose-5-phosphate ⇌ D-Ribulose5-phosphate in the cytosol. 5-phosphoribose isomerase (EC 5.3.1.6), encoded by phar:NCTC13077_00441 or pcay:FRD00_24375.
- D-Ribulose5-phosphate ⇌ D-Xylulose5-phosphate in the cytosol. Erythrose-4-Phosphate Epimerase (EC 5.1.3.1), encoded by phar:NCTC13077_00769.
- D-Ribose + ATP ⇌ ADP + H+ + ribose-5-phosphate in the cytosol. Ribokinase (EC 2.7.1.15), encoded by mbj:KQ51_01759.
- ATP + ribose-5-phosphate ⇌ PRPP + AMP + H+ in the cytosol. 5-phosphoribose pyrophosphorylase (EC 2.7.6.1), encoded by phar:NCTC13077_01217.
- ADP + H+ + deoxyribose-5-phosphate ⇌ Thyminose + ATP in the cytosol. Deoxyribokinase (EC 2.7.1.15), encoded by mbj:KQ51_01759.

Subsystem: Pentose phosphate pathway